pputida_growth_product_cost (HamedRst/GEM-engine): Reactions with no subsystem (part 1 of 6)
Organism: Pseudomonas putida KT2440
939 reactions and 413 genes.

1. 4 hydroxyproline epimerase, EC 5.1.1.8
   trans-4-hydroxy-L-proline zwitterion <=> Cis 4 Hydroxy D proline  (cytosol)
   Genes: prpA [PP_1258]

2. cis 4 hydroxy D proline oxidase
   Cis 4 Hydroxy D proline + 2 Ferricytochrome c => 1 pyrroline 4 hydroxy 2 carboxylate + 2 Ferrocytochrome c + hydron  (cytosol)
   Genes: PP_1255

3. 1 Pyrroline 4 hydroxy 2 carboxylate aminohydrolase decyclizing, EC 3.5.4.22
   1 pyrroline 4 hydroxy 2 carboxylate + H2O + hydron => 2,5-dioxopentanoate + ammonium  (cytosol)
   Genes: PP_1257

4. 2 4 dienoyl CoA reductase, EC 1.3.1.34
   2 trans 4 cis decadienoyl CoA + hydron + NADPH(4-) => trans-dec-2-enoyl-CoA(4-) + NADP(3-)  (cytosol)
   Genes: fadH [PP_2008]

5. acyl CoA dehydrogenase decanoyl CoA, EC 1.3.99.3
   decanoyl-CoA(4-) + FAD <=> trans-dec-2-enoyl-CoA(4-) + FADH2(2-)  (cytosol)
   Genes: fadE [PP_1893] or PP_2048 or PP_2039 or PP_2437

6. 3 hydroxyacyl Coa dehydratase 3R 3 hydroxydecanoyl CoA
   Hydroxydecanoyl CoA <=> trans-dec-2-enoyl-CoA(4-) + H2O  (cytosol)
   Genes: PP_4817

7. acyl CoA dehydrogenase heptanoyl CoA, EC 1.3.99.2
   FAD + Heptanoyl CoA <=> FADH2(2-) + Hep 2 enoyl CoA  (cytosol)
   Genes: fadE [PP_1893]

8. 3 hydroxyacyl CoA dehydratase 3 hydroxyheptanoyl CoA, EC 4.2.1.17
   H2O + Hep 2 enoyl CoA <=> 3 Hydroxyheptanoyl CoA  (cytosol)
   Genes: fadB [PP_2136] or PP_2217

9. 3 hydroxyacyl CoA dehydrogenase 3 oxoheptaryl CoA, EC 1.1.1.35
   3 Hydroxyheptanoyl CoA + NAD(1-) => 3 oxoheptanoyl CoA + hydron + NADH(2-)  (cytosol)
   Genes: fadB [PP_2136] or fadBA [PP_2214]

10. acetyl CoA C acyltransferase 3 oxoheptaryl CoA, EC 2.3.1.16
   3 oxoheptanoyl CoA + coenzyme A(4-) => acetyl-CoA(4-) + Pentanoyl CoA  (cytosol)
   Genes: pcaF-II [PP_2137] or PP_2215

11. fatty acid CoA thioesterase pentanoate
   H2O + Pentanoyl CoA => coenzyme A(4-) + hydron + valerate  (cytosol)
   Genes: tesB [PP_4762]

12. 3 Hydroxyacyl ACPCoA Transacylase
   3 Hydroxydecanoyl acyl carrier protein + coenzyme A(4-) <=> Acyl carrier protein + Hydroxydecanoyl CoA  (cytosol)
   Genes: PP_1408

13. 3 Hydroxyacyl ACPCoA Transacylase
   R-3-hydroxydodecanoyl-[acyl-carrier protein] + coenzyme A(4-) <=> Acyl carrier protein + (R)-3-hydroxylauroyl-CoA(4-)  (cytosol)
   Genes: PP_1408

14. Poly 3 hydroxyalkanoate polymerase
   Pre existent Polyhydroxyalkanoate granule + (R)-3-hydroxylauroyl-CoA(4-) => C120 Medium chain length Polyhydroxyalkanoate + coenzyme A(4-)  (cytosol)
   Genes: phaA [PP_5003]

15. Poly 3 hydroxyalkanoate depolymerase C120
   C120 Medium chain length Polyhydroxyalkanoate + H2O => Pre existent Polyhydroxyalkanoate granule + 3 Hydroxydodecanoic acid + hydron  (cytosol)
   Genes: phaB [PP_5004]

16. Poly 3 hydroxyalkanoate polymerase
   Pre existent Polyhydroxyalkanoate granule + Hydroxydecanoyl CoA => C100 Medium chain length aliphatic Polyhydroxyalkanote + coenzyme A(4-)  (cytosol)
   Genes: phaA [PP_5003] or phaC-II [PP_5005]

17. Poly 3 hydroxyalkanoate depolymerase C100
   C100 Medium chain length aliphatic Polyhydroxyalkanote + H2O => Pre existent Polyhydroxyalkanoate granule + 3 hydroxydecanoic acid + hydron  (cytosol)
   Genes: phaB [PP_5004]

18. Poly 3 hydroxyalkanoate polymerase
   Pre existent Polyhydroxyalkanoate granule + 3 Hydroxy 4Z decenoyl CoA => C101 Medium chain length aliphatic Polyhydroxyalkanote + coenzyme A(4-)  (cytosol)
   Genes: phaA [PP_5003] or phaC-II [PP_5005]

19. Poly 3 hydroxyalkanoate depolymerase C101
   C101 Medium chain length aliphatic Polyhydroxyalkanote + H2O => Pre existent Polyhydroxyalkanoate granule + 3 Hydroxy 4Z decenic acid + hydron  (cytosol)
   Genes: phaB [PP_5004]

20. Poly 3 hydroxyalkanoate polymerase
   Pre existent Polyhydroxyalkanoate granule + Hydroxydodecanoyl 5 en CoA => C121 Medium chain length Polylydroxyalkanoate + coenzyme A(4-)  (cytosol)
   Genes: phaA [PP_5003]

21. Poly 3 hydroxyalkanoate depolymerase C121
   C121 Medium chain length Polylydroxyalkanoate + H2O => Pre existent Polyhydroxyalkanoate granule + 3 Hydroxydodecanoic 5 en acid + hydron  (cytosol)
   Genes: phaB [PP_5004]

22. Poly 3 hydroxyalkanoate polymerase
   Pre existent Polyhydroxyalkanoate granule + 3 hydroxy 6Z dodedecenyl CoA => C121d5 Medium chain length Polyhydroxyalkanoate + coenzyme A(4-)  (cytosol)
   Genes: phaA [PP_5003]

23. Poly 3 hydroxyalkanoate depolymerase C121d6
   C121d5 Medium chain length Polyhydroxyalkanoate + H2O => Pre existent Polyhydroxyalkanoate granule + 3 Hydroxydodecanoic 6 en acid + hydron  (cytosol)
   Genes: phaB [PP_5004]

24. Poly 3 hydroxyalkanoate polymerase
   Pre existent Polyhydroxyalkanoate granule + (R)-3-hydroxytetradecanoyl-CoA(4-) => C140 Medium chain length Polylydroxyalkanoate + coenzyme A(4-)  (cytosol)
   Genes: phaA [PP_5003]

25. Poly 3 hydroxyalkanoate depolymerase C140
   C140 Medium chain length Polylydroxyalkanoate + H2O => Pre existent Polyhydroxyalkanoate granule + 3 Hydroxytetradecanoic acid + hydron  (cytosol)
   Genes: phaB [PP_5004]

26. Poly 3 hydroxyalkanoate polymerase
   Pre existent Polyhydroxyalkanoate granule + 3 hydroxy cis myristol 7 eoyl CoA => C141 Medium chain length Polyhydroxyalkanoate + coenzyme A(4-)  (cytosol)
   Genes: phaA [PP_5003]

27. Poly 3 hydroxyalkanoate depolymerase C141
   C141 Medium chain length Polyhydroxyalkanoate + H2O => Pre existent Polyhydroxyalkanoate granule + 3 hydroxy cis myristol 7 en + hydron  (cytosol)
   Genes: phaB [PP_5004]

28. Poly 3 hydroxyalkanoate polymerase
   Pre existent Polyhydroxyalkanoate granule + 3 hydroxy 5Z tetradecenyl CoA => C141 Medium chain length Polyhydroxyalkanoate cis 5 + coenzyme A(4-)  (cytosol)
   Genes: phaA [PP_5003]

29. Poly 3 hydroxyalkanoate depolymerase C141
   C141 Medium chain length Polyhydroxyalkanoate cis 5 + H2O => Pre existent Polyhydroxyalkanoate granule + 3 hydroxy 5Z tetradecenic acid + hydron  (cytosol)
   Genes: phaB [PP_5004]

30. Poly 3 hydroxyalkanoate polymerase
   Pre existent Polyhydroxyalkanoate granule + 3 hydroxy 5Z 8Z tetradecedienyl CoA => C142 Medium chain length Polyhydroxyalkanoate + coenzyme A(4-)  (cytosol)
   Genes: phaA [PP_5003]

31. Poly 3 hydroxyalkanoate depolymerase C142
   C142 Medium chain length Polyhydroxyalkanoate + H2O => Pre existent Polyhydroxyalkanoate granule + 3 hydroxy 5Z 8Z tetradecedienic acid + hydron  (cytosol)
   Genes: phaB [PP_5004]

32. Poly 3 hydroxyalkanoate polymerase
   Pre existent Polyhydroxyalkanoate granule + Hydroxyhexanoyl CoA => C60 Medium chain length aliphatic Polyhydroxyalkanoate + coenzyme A(4-)  (cytosol)
   Genes: phaA [PP_5003] or phaC-II [PP_5005]

33. Poly 3 hydroxyalkanoate depolymerase C60
   C60 Medium chain length aliphatic Polyhydroxyalkanoate + H2O => Pre existent Polyhydroxyalkanoate granule + 3 hydroxyhexanoic acid + hydron  (cytosol)
   Genes: phaB [PP_5004]

34. Poly 3 hydroxyalkanoate polymerase
   Pre existent Polyhydroxyalkanoate granule + Hydroxyoctanoyl CoA => C80 Medium chain length aliphatic Polyhydroxyalkanoate + coenzyme A(4-)  (cytosol)
   Genes: phaA [PP_5003] or phaC-II [PP_5005]

35. Poly 3 hydroxyalkanoate depolymerase C80
   C80 Medium chain length aliphatic Polyhydroxyalkanoate + H2O => Pre existent Polyhydroxyalkanoate granule + 3 hydroxyoctanoic acid + hydron  (cytosol)
   Genes: phaB [PP_5004]

36. Poly 3 hydroxyalkanoate polymerase R 3 Hydroxybutanoyl CoA
   (R)-3-hydroxybutanoyl-CoA(4-) + Pre existent Polyhydroxyalkanoate granule => C40 Medium chain length aliphatic Polyhydroxyalcanoate + coenzyme A(4-)  (cytosol)
   Genes: phaA [PP_5003] or phaC-II [PP_5005]

37. Poly 3 hydroxyalkanoate depolymerase C40
   C40 Medium chain length aliphatic Polyhydroxyalcanoate + H2O => Pre existent Polyhydroxyalkanoate granule + (R)-3-hydroxybutyrate + hydron  (cytosol)
   Genes: phaB [PP_5004]

38. Poly 3 hydroxyalkanoate polymerase R 3 Hydroxypentanoyl CoA
   Pre existent Polyhydroxyalkanoate granule + 3 Hydroxpypentoyl CoA => C50 Medium chain length aliphatic Polyhydroxyalkanoate + coenzyme A(4-)  (cytosol)
   Genes: phaC-II [PP_5005] or phaA [PP_5003]

39. Poly 3 hydroxyalkanoate depolymerase C50
   C50 Medium chain length aliphatic Polyhydroxyalkanoate + H2O => Pre existent Polyhydroxyalkanoate granule + 3 Hydroxypentanoic acid + hydron  (cytosol)
   Genes: phaB [PP_5004]

40. Poly 3 hydroxyalkanoate polymerase R 3 Hydroxyheptanoyl CoA
   Pre existent Polyhydroxyalkanoate granule + 3 Hydroxyheptanoyl CoA => C70 Medium chain length aliphatic Polyhydroxyalkanoate + coenzyme A(4-)  (cytosol)
   Genes: phaC-II [PP_5005] or phaA [PP_5003]

41. Poly 3 hydroxyalkanoate depolymerase C70
   C70 Medium chain length aliphatic Polyhydroxyalkanoate + H2O => Pre existent Polyhydroxyalkanoate granule + 3 hydroxyheptanoic acid + hydron  (cytosol)
   Genes: phaB [PP_5004]

42. Poly 3 hydroxyalkanoate polymerase R 3 Hydroxynonanoyl CoA
   Pre existent Polyhydroxyalkanoate granule + 3 Hydroxynonanoyl CoA => C90 Medium chain length aliphatic Polyhydroxyalkanoate + coenzyme A(4-)  (cytosol)
   Genes: phaC-II [PP_5005] or phaA [PP_5003]

43. Poly 3 hydroxyalkanoate depolymerase C90
   C90 Medium chain length aliphatic Polyhydroxyalkanoate + H2O => Pre existent Polyhydroxyalkanoate granule + 3 hydroxynonanoic acid + hydron  (cytosol)
   Genes: phaB [PP_5004]

44. Poly 3 hydroxyalkanoate polymerase R 3 Hydroxyphenyldecanoyl CoA
   Pre existent Polyhydroxyalkanoate granule + 3 Hydroxyphenyldecanoyl CoA => C100 Medium chain length phenyl Polyhydroxyalkanoate + coenzyme A(4-)  (cytosol)
   Genes: phaA [PP_5003]

45. Poly 3 hydroxyalkanoate depolymerase Phenyl C100
   C100 Medium chain length phenyl Polyhydroxyalkanoate + H2O => Pre existent Polyhydroxyalkanoate granule + 3 Hydroxy 10 phenyldecanoic acid + hydron  (cytosol)
   Genes: phaB [PP_5004]

46. Poly 3 hydroxyalkanoate polymerase R 3 Hydroxyphenylbutyryl CoA
   Pre existent Polyhydroxyalkanoate granule + 3 Hydroxyphenylbutanoyl CoA => C40 Medium chain length phenyl Polyhydroxyalkanoate + coenzyme A(4-)  (cytosol)
   Genes: phaA [PP_5003]

47. Poly 3 hydroxyalkanoate depolymerase Phenyl C40
   C40 Medium chain length phenyl Polyhydroxyalkanoate + H2O => Pre existent Polyhydroxyalkanoate granule + 3 Hydroxyphenylbutanoic acid + hydron  (cytosol)
   Genes: phaB [PP_5004]

48. Poly 3 hydroxyalkanoate polymerase R 3 Hydroxyphenylpentanoyl CoA
   Pre existent Polyhydroxyalkanoate granule + 3 Hydroxyphenylpentanoyl CoA => C50 Medium chaing length phenyl Polyhydroxyalkanoate + coenzyme A(4-)  (cytosol)
   Genes: phaC-II [PP_5005] or phaA [PP_5003]

49. Poly 3 hydroxyalkanoate depolymerase Phenyl C50
   C50 Medium chaing length phenyl Polyhydroxyalkanoate + H2O => Pre existent Polyhydroxyalkanoate granule + 3 Hydroxy 5 phenylpentanoic acic + hydron  (cytosol)
   Genes: phaB [PP_5004]

50. Poly 3 hydroxyalkanoate polymerase R 3 Hydroxyphenylhexanoyl CoA
   Pre existent Polyhydroxyalkanoate granule + 3 Hydroxyphenylhexanoyl CoA => C60 Medium chaing length phenyl Polyhydroxyalkanoate + coenzyme A(4-)  (cytosol)
   Genes: phaA [PP_5003]

51. Poly 3 hydroxyalkanoate depolymerase Phenyl C60
   C60 Medium chaing length phenyl Polyhydroxyalkanoate + H2O => Pre existent Polyhydroxyalkanoate granule + 3 Hydroxy 6 phenylhexanoic acid + hydron  (cytosol)
   Genes: phaB [PP_5004]

52. Poly 3 hydroxyalkanoate polymerase R 3 Hydroxyphenylheptanoyl CoA
   Pre existent Polyhydroxyalkanoate granule + 3 Hydroxyphenylheptanoyl CoA => C70 Medium chain length phenyl Polyhydroxyalkanoate + coenzyme A(4-)  (cytosol)
   Genes: phaA [PP_5003]

53. Poly 3 hydroxyalkanoate depolymerase Phenyl C70
   C70 Medium chain length phenyl Polyhydroxyalkanoate + H2O => Pre existent Polyhydroxyalkanoate granule + 3 Hydroxy 7 phenylheptanoic acid + hydron  (cytosol)
   Genes: phaB [PP_5004]

54. Poly 3 hydroxyalkanoate polymerase R 3 Hydroxyphenyloctanoyl CoA
   Pre existent Polyhydroxyalkanoate granule + 3 Hydroxyphenyloctanoyl CoA => C80 Medium chain length phenyl Polyhydroxyalkanoate + coenzyme A(4-)  (cytosol)
   Genes: phaA [PP_5003]

55. Poly 3 hydroxyalkanoate depolymerase Phenyl C80
   C80 Medium chain length phenyl Polyhydroxyalkanoate + H2O => Pre existent Polyhydroxyalkanoate granule + 3 Hydroxy 8 phenyloctanoic acid + hydron  (cytosol)
   Genes: phaB [PP_5004]

56. Poly 3 hydroxyalkanoate polymerase R 3 Hydroxyphenylnonanoyl CoA
   Pre existent Polyhydroxyalkanoate granule + 3 Hydroxyphenylnonanoyl CoA => C90 Medium chain length phenyl Polyhydroxyalkanoate + coenzyme A(4-)  (cytosol)
   Genes: phaA [PP_5003]

57. Poly 3 hydroxyalkanoate depolymerase Phenyl C90
   C90 Medium chain length phenyl Polyhydroxyalkanoate + H2O => Pre existent Polyhydroxyalkanoate granule + 3 Hydroxy 9 phenylnonanoic acid + hydron  (cytosol)
   Genes: phaB [PP_5004]

58. Poly 3 hydroxyalkanoate polymerase R 3 Hydroxyacetylthiobutanoyl CoA
   Pre existent Polyhydroxyalkanoate granule + 3 Hydroxy 4 acetylthiobutanyl CoA => C40 Medium chain length acetylthio Polyhydroxyalkanoate + coenzyme A(4-)  (cytosol)
   Genes: phaA [PP_5003] or phaC-II [PP_5005]

59. Poly 3 hydroxyalkanoate depolymerase Acetylthio C40
   C40 Medium chain length acetylthio Polyhydroxyalkanoate + H2O => Pre existent Polyhydroxyalkanoate granule + 3 Hydroxy 4 acetylthiobutanoic acid + hydron  (cytosol)
   Genes: phaB [PP_5004]

60. Poly 3 hydroxyalkanoate polymerase R 3 Hydroxyacetylthiohexanoyl CoA
   Pre existent Polyhydroxyalkanoate granule + 3 Hydroxy 6 acetylthiohexanoyl CoA => C60 Medium chain length acetylthio Polyhydroxyalkanoate + coenzyme A(4-)  (cytosol)
   Genes: phaA [PP_5003] or phaC-II [PP_5005]

61. Poly 3 hydroxyalkanoate depolymerase Acetylthio C60
   C60 Medium chain length acetylthio Polyhydroxyalkanoate + H2O => Pre existent Polyhydroxyalkanoate granule + 3 Hydroxy 6acetylthiohexanoic acid + hydron  (cytosol)
   Genes: phaB [PP_5004]

62. R 3 Hydroxyacid Acyl CoA Synthetase Acetylthio C60, EC 6.2.1.3
   3 Hydroxy 6acetylthiohexanoic acid + ATP(4-) + coenzyme A(4-) => 3 Hydroxy 6 acetylthiohexanoyl CoA + adenosine 5'-monophosphate(2-) + diphosphate(3-)  (cytosol)
   Genes: fadD-I [PP_4549] or fadD-II [PP_4550]

63. 3 hydroxyacyl Coa dehydratase 3R 3 hydroxy 6 acetylthiohexanoyl CoA
   3 Hydroxy 6 acetylthiohexanoyl CoA <=> 6 acetylthiohex 2 enoyl CoA + H2O  (cytosol)
   Genes: PP_4817 or PP_4552

64. acyl CoA dehydrogenase 6 acetylthiohexanoyl CoA, EC 1.3.99.2
   6 Acetylthiohexanoyl CoA + FAD <=> 6 acetylthiohex 2 enoyl CoA + FADH2(2-)  (cytosol)
   Genes: fadE [PP_1893]

65. 3 hydroxyacyl CoA dehydratase 3 hydroxy 6 acetylthiohexanoyl CoA, EC 4.2.1.17
   6 acetylthiohex 2 enoyl CoA + H2O <=> 3 Hydroxy 6 acetylthiohexanoyl CoA  (cytosol)
   Genes: PP_2217 or fadB [PP_2136]

66. 3 hydroxyacyl CoA dehydrogenase 3 oxo 6acetylthiohexanoyl CoA, EC 1.1.1.35
   3 Hydroxy 6 acetylthiohexanoyl CoA + NAD(1-) => 3 Oxo 6 acetylthiohexanoyl CoA + hydron + NADH(2-)  (cytosol)
   Genes: fadB [PP_2136] or fadBA [PP_2214]

67. acetyl CoA C acyltransferase 3 oxo 6 acetylthiohexanoyl CoA, EC 2.3.1.16
   3 Oxo 6 acetylthiohexanoyl CoA + coenzyme A(4-) => 4 Acetylthiobutanoyl CoA + acetyl-CoA(4-)  (cytosol)
   Genes: PP_2215 or pcaF-II [PP_2137]

68. acyl CoA dehydrogenase 4 acetylthiobutanoyl CoA, EC 1.3.99.2
   4 Acetylthiobutanoyl CoA + FAD <=> 4 acetylthiobut 2 enoyl CoA + FADH2(2-)  (cytosol)
   Genes: fadE [PP_1893]

69. 3 hydroxyacyl CoA dehydratase 3 hydroxy 4 acetylthiobutanoyl CoA, EC 4.2.1.17
   4 acetylthiobut 2 enoyl CoA + H2O <=> 3 Hydroxy 4 acetylthiobutanyl CoA  (cytosol)
   Genes: fadB [PP_2136] or PP_2217

70. 3 Hydroxy 4 Acetylthiobutanoyl CoA Hydrolase
   3 Hydroxy 4 acetylthiobutanyl CoA + H2O => 3 Hydroxy 4 acetylthiobutanoic acid + coenzyme A(4-) + hydron  (cytosol)
   Genes: tesB [PP_4762]

71. 3 Hydroxyacyl ACPCoA Transacylase
   3 hydroxy cis dodec 5 enoyl acyl carrier protein + coenzyme A(4-) <=> Acyl carrier protein + Hydroxydodecanoyl 5 en CoA  (cytosol)
   Genes: PP_1408

72. 3 Hydroxyacyl ACPCoA Transacylase
   3 Hydroxytetradecanoyl acyl carrier protein + coenzyme A(4-) <=> Acyl carrier protein + (R)-3-hydroxytetradecanoyl-CoA(4-)  (cytosol)
   Genes: PP_1408

73. R hydroxy acyl CoA thioesterase C140
   (R)-3-hydroxytetradecanoyl-CoA(4-) + H2O => 3 Hydroxytetradecanoic acid + coenzyme A(4-) + hydron  (cytosol)
   Genes: tesB [PP_4762]

74. R 3 Hydroxyacid Acyl CoA Synthetase C140, EC 6.2.1.3
   3 Hydroxytetradecanoic acid + ATP(4-) + coenzyme A(4-) => (R)-3-hydroxytetradecanoyl-CoA(4-) + adenosine 5'-monophosphate(2-) + diphosphate(3-)  (cytosol)
   Genes: fadD-I [PP_4549] or fadD-II [PP_4550] or PP_0763

75. Inorganic diphosphatase
   H2O + diphosphate(3-) => 2 phosphate  (cytosol)
   Genes: ppa [PP_0538]

76. 3 Hydroxyacyl ACPCoA Transacylase
   3 hydroxy cis myristol 7 eoyl acyl carrier protein + coenzyme A(4-) <=> Acyl carrier protein + 3 hydroxy cis myristol 7 eoyl CoA  (cytosol)
   Genes: PP_1408

77. 3 Hydroxyacyl ACPCoA Transacylase
   3 Hydroxyhexanoyl acyl carrier protein + coenzyme A(4-) <=> Acyl carrier protein + Hydroxyhexanoyl CoA  (cytosol)
   Genes: PP_1408

78. 3 Hydroxyacyl ACPCoA Transacylase
   3 Hydroxyoctanoyl acyl carrier protein + coenzyme A(4-) <=> Acyl carrier protein + Hydroxyoctanoyl CoA  (cytosol)
   Genes: PP_1408

79. Acetyl CoA ACP transacylase, EC 2.3.1.38
   Acyl carrier protein + acetyl-CoA(4-) <=> Acetyl ACP + coenzyme A(4-)  (cytosol)
   Genes: acpP [PP_1915] and fabB [PP_4175]

80. beta ketoacyl ACP synthase, EC 2.3.1.41
   Acetyl ACP + hydron + Malonyl acyl carrier protein => Acyl carrier protein + Acetoacetyl ACP + CO2  (cytosol)
   Genes: fabB [PP_4175]

81. Malonyl CoA ACP transacylase, EC 2.3.1.39
   Acyl carrier protein + malonyl-CoA(5-) <=> coenzyme A(4-) + Malonyl acyl carrier protein  (cytosol)
   Genes: acpP [PP_1915] and fabD [PP_1913]

82. 3 oxoacyl acyl carrier protein synthase n C100, EC 2.3.1.41
   hydron + Malonyl acyl carrier protein + Octanoyl ACP n C80ACP => 3 Oxodecanoyl acyl carrier protein + Acyl carrier protein + CO2  (cytosol)
   Genes: fabF [PP_1916] or fabB [PP_4175] or PP_3303

83. 3 oxoacyl acyl carrier protein reductase n C100, EC 1.1.1.100
   3 Oxodecanoyl acyl carrier protein + hydron + NADPH(4-) <=> 3 Hydroxydecanoyl acyl carrier protein + NADP(3-)  (cytosol)
   Genes: fabG [PP_1914]

84. 3 hydroxyacyl acyl carrier protein dehydratase n C100, EC 4.2.1.60
   3 Hydroxydecanoyl acyl carrier protein => H2O + Trans Dec 2 enoyl acyl carrier protein  (cytosol)
   Genes: fabZ [PP_1602] or fabA [PP_4174]

85. enoyl acyl carrier protein reductase NADPH n C100, EC 1.3.1.10
   hydron + NADPH(4-) + Trans Dec 2 enoyl acyl carrier protein => Decanoyl ACP n C100ACP + NADP(3-)  (cytosol)

86. 3 oxoacyl acyl carrier protein synthase n C120, EC 2.3.1.41
   Decanoyl ACP n C100ACP + hydron + Malonyl acyl carrier protein => 3 Oxododecanoyl acyl carrier protein + Acyl carrier protein + CO2  (cytosol)
   Genes: fabF [PP_1916] or fabB [PP_4175] or PP_3303

87. 3 oxoacyl acyl carrier protein reductase n C120, EC 1.1.1.100
   3 Oxododecanoyl acyl carrier protein + hydron + NADPH(4-) <=> R-3-hydroxydodecanoyl-[acyl-carrier protein] + NADP(3-)  (cytosol)
   Genes: fabG [PP_1914]

88. 3 hydroxyacyl acyl carrier protein dehydratase n C120, EC 4.2.1.61
   R-3-hydroxydodecanoyl-[acyl-carrier protein] => H2O + Trans Dodec 2 enoyl acyl carrier protein  (cytosol)
   Genes: fabA [PP_4174] or fabZ [PP_1602]

89. enoyl acyl carrier protein reductase NADPH n C120, EC 1.3.1.10
   hydron + NADPH(4-) + Trans Dodec 2 enoyl acyl carrier protein => Dodecanoyl ACP n C120ACP + NADP(3-)  (cytosol)

90. 3 oxoacyl acyl carrier protein synthase n C140, EC 2.3.1.41
   Dodecanoyl ACP n C120ACP + hydron + Malonyl acyl carrier protein => 3 Oxotetradecanoyl acyl carrier protein + Acyl carrier protein + CO2  (cytosol)
   Genes: fabF [PP_1916] or fabB [PP_4175] or PP_3303

91. 3 oxoacyl acyl carrier protein reductase n C140, EC 1.1.1.100
   3 Oxotetradecanoyl acyl carrier protein + hydron + NADPH(4-) <=> 3 Hydroxytetradecanoyl acyl carrier protein + NADP(3-)  (cytosol)
   Genes: fabG [PP_1914]

92. 3 hydroxyacyl acyl carrier protein dehydratase n C140, EC 4.2.1.61
   3 Hydroxytetradecanoyl acyl carrier protein => H2O + Trans Tetradec 2 enoyl acyl carrier protein  (cytosol)
   Genes: fabZ [PP_1602] or fabA [PP_4174]

93. enoyl acyl carrier protein reductase NADPH n C140, EC 1.3.1.10
   hydron + NADPH(4-) + Trans Tetradec 2 enoyl acyl carrier protein => Myristoyl ACP n C140ACP + NADP(3-)  (cytosol)

94. 3 oxoacyl acyl carrier protein synthase n C160, EC 2.3.1.41
   hydron + Malonyl acyl carrier protein + Myristoyl ACP n C140ACP => 3 Oxohexadecanoyl acyl carrier protein + Acyl carrier protein + CO2  (cytosol)
   Genes: fabF [PP_1916] or fabB [PP_4175] or PP_3303

95. 3 oxoacyl acyl carrier protein reductase n C160, EC 1.1.1.100
   3 Oxohexadecanoyl acyl carrier protein + hydron + NADPH(4-) <=> 3 hydroxypalmitoyl acyl carrier protein + NADP(3-)  (cytosol)
   Genes: fabG [PP_1914]

96. 3 hydroxyacyl acyl carrier protein dehydratase n C160, EC 4.2.1.61
   3 hydroxypalmitoyl acyl carrier protein => H2O + Trans Hexadec 2 enoyl acyl carrier protein  (cytosol)
   Genes: fabZ [PP_1602] or fabA [PP_4174]

97. enoyl acyl carrier protein reductase NADPH n C160, EC 1.3.1.10
   hydron + NADPH(4-) + Trans Hexadec 2 enoyl acyl carrier protein => NADP(3-) + Palmitoyl ACP n C160ACP  (cytosol)

98. 2 acyl acyl carrier protein glycerophospho glycerol acyltransferase n C160, EC 2.3.1.40
   2 Acyl sn glycero 3 phosphoglycerol n C160 + Palmitoyl ACP n C160ACP => Acyl carrier protein + Phosphatidylglycerol dihexadecanoyl n C160  (cytosol)
   Genes: PP_1700

99. UDP N acetylglucosamine acyltransferase hydroxydecanoyl, EC 2.3.1.129
   3 Hydroxydecanoyl acyl carrier protein + UDP-N-acetyl-alpha-D-glucosamine(2-) <=> Acyl carrier protein + UDP 3 O 3 hydroxydecanoyl N acetylglucosamine  (cytosol)
   Genes: acpP [PP_1915] and lpxA [PP_1603]

100. UDP 3 O acetylglucosamine deacetylase hydroxydecanoil
   H2O + UDP 3 O 3 hydroxydecanoyl N acetylglucosamine => acetate + UDP 3 O 3 hydroxydecanoyl D glucosamine  (cytosol)
   Genes: lpxC [PP_1343]

101. UDP 3 O 3 hydroxymyristoyl glucosamine acyltransferase
   R-3-hydroxydodecanoyl-[acyl-carrier protein] + UDP 3 O 3 hydroxydecanoyl D glucosamine => Acyl carrier protein + hydron + UDP 2 3 3 hydroxydode decanoyl glucosamine  (cytosol)
   Genes: lpxD [PP_1601]

102. Lipid A disaccaride synthase, EC 2.4.1.182
   2 3 3 hydroxydode decanoyl beta D glucosaminyl 1 phosphate + UDP 2 3 3 hydroxydode decanoyl glucosamine => hydron + Lipid A Disaccharide dode and decanoyl + UDP(3-)  (cytosol)
   Genes: lpxB [PP_1604]

103. Tetraacyldisaccharide 4 kinase, EC 2.7.1.130
   ATP(4-) + Lipid A Disaccharide dode and decanoyl => ADP(3-) + hydron + Lipid IV A pseudomonas 2 3 2 3 Bis beta hydroxydeca dodecayl D glucosaminyl 1 6 beta D glucosamine 1 4 bisphosphate  (cytosol)
   Genes: lpxK [PP_1900]

104. Endotoxin Synthesis lauroyl transferase kdo independent
   Dodecanoyl ACP n C120ACP + Lipid IV A pseudomonas 2 3 2 3 Bis beta hydroxydeca dodecayl D glucosaminyl 1 6 beta D glucosamine 1 4 bisphosphate => Acyl carrier protein + Lipid IV A with laurate  (cytosol)
   Genes: PP_0063 or htrB [PP_1735]

105. Endotoxin Synthesis myristoyl transferase 2 kdo independent
   Dodecanoyl ACP n C120ACP + Lipid IV A with laurate => Acyl carrier protein + Lipid A without kdo  (cytosol)
   Genes: PP_0063 or htrB [PP_1735]

106. 3 deoxy D manno octulosonic acid transferase
   CMP-3-deoxy-beta-D-manno-octulosonate(2-) + Lipid IV A pseudomonas 2 3 2 3 Bis beta hydroxydeca dodecayl D glucosaminyl 1 6 beta D glucosamine 1 4 bisphosphate => cytidine 5'-monophosphate(2-) + hydron + KDO lipid IV A pseudomonas  (cytosol)
   Genes: waaA [PP_4928]

107. 3 deoxy D manno octulosonic acid transferase
   CMP-3-deoxy-beta-D-manno-octulosonate(2-) + KDO lipid IV A pseudomonas => cytidine 5'-monophosphate(2-) + hydron + KDO 2 lipid IV A pseudomonas  (cytosol)
   Genes: waaA [PP_4928]

108. Endotoxin Synthesis lauroyl transferase
   Dodecanoyl ACP n C120ACP + KDO 2 lipid IV A pseudomonas => Acyl carrier protein + KDO 2 lipid IV A kt with laurate  (cytosol)
   Genes: htrB [PP_1735] or PP_0063

109. Endotoxin Synthesis myristoyl transferase
   Dodecanoyl ACP n C120ACP + KDO 2 lipid IV A kt with laurate => Acyl carrier protein + KDO 2 lipid A  (cytosol)
   Genes: PP_0063 or htrB [PP_1735]

110. Kdo 2 hexa acyl lipid A hydroxylase
   2 2-oxoglutarate(2-) + KDO 2 lipid A + 2 dioxygen => 2 CO2 + KDO 2 lipid A hydroxilated + 2 succinate(2-)  (cytosol)
   Genes: lpxOA [PP_2423] or PP_4570

111. heptosyltransferase I LPS core synthesis
   ADP-L-glycero-beta-D-manno-heptose(2-) + KDO 2 lipid A hydroxilated => ADP(3-) + hydron + Heptosyl kdo2 lipidA from pseudomonas  (cytosol)
   Genes: waaC [PP_0342]

112. heptosyltransferase II LPS core synthesis
   ADP-L-glycero-beta-D-manno-heptose(2-) + Heptosyl kdo2 lipidA from pseudomonas => ADP(3-) + hydron + Heptosyl heptosyl kdo2 lipidA from pseudomonas  (cytosol)
   Genes: waaF [PP_0341]

113. galactosyltransferase LPS core synthesis galactosyl 1 3Hep1 heptosyl 1 3 heptosyl 1 5 kdo2 lipidA
   Heptosyl heptosyl kdo2 lipidA from pseudomonas + UDP-alpha-D-galactose(2-) => Galactosyl heptosyl heptosyl kdo2 lipidA + hydron + UDP(3-)  (cytosol)
   Genes: waaG [PP_0343]

114. glucosyltransferase LPS core synthesis glycosyl 1 4 galactosyl 1 3Hep1 heptosyl 1 3 heptosyl 1 5 kdo2 lipidA
   Galactosyl heptosyl heptosyl kdo2 lipidA + UDP-alpha-D-glucose(2-) => Glucosyl 1 4 galactosyl 1 3 heptosyl 1 3 heptosyl 1 5 kdo2 lipidA + hydron + UDP(3-)  (cytosol)
   Genes: PP_4943

115. 3 oxoacyl acyl carrier protein reductase n C121, EC 1.1.1.100
   3 oxo cis dodec 5 enoyl acyl carrier protein + hydron + NADPH(4-) => 3 hydroxy cis dodec 5 enoyl acyl carrier protein + NADP(3-)  (cytosol)
   Genes: fabG [PP_1914]

116. 3 hydroxyacyl acyl carrier protein dehydratase n C121, EC 4.2.1.61
   3 hydroxy cis dodec 5 enoyl acyl carrier protein => H2O + Trans 3 cis 5 dodecenoyl acyl carrier protein  (cytosol)
   Genes: fabA [PP_4174] or fabZ [PP_1602]

117. enoyl acyl carrier protein reductase NADPH n C121, EC 1.3.1.10
   hydron + NADPH(4-) + Trans 3 cis 5 dodecenoyl acyl carrier protein => Cis dodec 5 enoyl acyl carrier protein n C121 + NADP(3-)  (cytosol)

118. 3 oxoacyl acyl carrier protein synthase n C141, EC 2.3.1.41
   Cis dodec 5 enoyl acyl carrier protein n C121 + hydron + Malonyl acyl carrier protein => 3 oxo cis myristol 7 eoyl acyl carrier protein + Acyl carrier protein + CO2  (cytosol)
   Genes: fabB [PP_4175]

119. 3 oxoacyl acyl carrier protein reductase n C141, EC 1.1.1.100
   3 oxo cis myristol 7 eoyl acyl carrier protein + hydron + NADPH(4-) => 3 hydroxy cis myristol 7 eoyl acyl carrier protein + NADP(3-)  (cytosol)
   Genes: fabG [PP_1914]

120. 3 hydroxyacyl acyl carrier protein dehydratase n C141, EC 4.2.1.61
   3 hydroxy cis myristol 7 eoyl acyl carrier protein => H2O + Trans 3 cis 7 myristoleoyl acyl carrier protein  (cytosol)
   Genes: fabA [PP_4174] or fabZ [PP_1602]

121. enoyl acyl carrier protein reductase NADPH n C141, EC 1.3.1.10
   hydron + NADPH(4-) + Trans 3 cis 7 myristoleoyl acyl carrier protein => NADP(3-) + Cis tetradec 7 enoyl acyl carrier protein n C141  (cytosol)

122. 3 oxoacyl acyl carrier protein synthase n C161, EC 2.3.1.41
   hydron + Malonyl acyl carrier protein + Cis tetradec 7 enoyl acyl carrier protein n C141 => 3 oxo cis palm 9 eoyl acyl carrier protein + Acyl carrier protein + CO2  (cytosol)
   Genes: fabB [PP_4175]

123. 3 oxoacyl acyl carrier protein reductase n C161, EC 1.1.1.100
   3 oxo cis palm 9 eoyl acyl carrier protein + hydron + NADPH(4-) => 3 hydroxy cis palm 9 eoyl acyl carrier protein + NADP(3-)  (cytosol)
   Genes: fabG [PP_1914]

124. 3 hydroxyacyl acyl carrier protein dehydratase n C161, EC 4.2.1.61
   3 hydroxy cis palm 9 eoyl acyl carrier protein => H2O + Trans 3 cis 9 palmitoleoyl acyl carrier protein  (cytosol)
   Genes: fabA [PP_4174] or fabZ [PP_1602]

125. enoyl acyl carrier protein reductase NADPH n C161, EC 1.3.1.10
   hydron + NADPH(4-) + Trans 3 cis 9 palmitoleoyl acyl carrier protein => Cis hexadec 9 enoyl acyl carrier protein n C161 + NADP(3-)  (cytosol)

126. 2 acyl acyl carrier protein glycerophospho glycerol acyltransferase n C160, EC 2.3.1.40
   2 Acyl sn glycero 3 phosphoglycerol n C161 + Cis hexadec 9 enoyl acyl carrier protein n C161 => Acyl carrier protein + Phosphatidylglycerol dihexadec 9 enoyl n C161  (cytosol)
   Genes: PP_1700

127. cyclopropane fatty acid synthase Phosphatidylglycerol n C160, EC 2.1.1.79
   2 (S)-S-adenosyl-L-methionine + Phosphatidylglycerol dihexadec 9 enoyl n C161 => 2 S-adenosyl-L-homocysteine zwitterion + Cyclopropane phosphatidylglycerol dihexadec 9 10 cyclo anoyl n C160 cyclo + 2 hydron  (cytosol)
   Genes: cfa [PP_2734] or PP_5365

128. 3 oxoacyl acyl carrier protein reductase n C180, EC 1.1.1.100
   3 Oxooctadecanoyl acyl carrier protein + hydron + NADPH(4-) <=> 3 Hydroxyoctadecanoyl acyl carrier protein + NADP(3-)  (cytosol)
   Genes: fabG [PP_1914]

129. 3 hydroxyacyl acyl carrier protein dehydratase n C180, EC 4.2.1.61
   3 Hydroxyoctadecanoyl acyl carrier protein => H2O + Trans octadec 2 enoyl acyl carrier protein  (cytosol)
   Genes: fabZ [PP_1602] or fabA [PP_4174]

130. enoyl acyl carrier protein reductase NADPH n C180, EC 1.3.1.10
   hydron + NADPH(4-) + Trans octadec 2 enoyl acyl carrier protein => NADP(3-) + Octadecanoyl ACP n C180ACP  (cytosol)

131. 2 acyl acyl carrier protein glycerophospho glycerol acyltransferase n C160, EC 2.3.1.40
   2 Acyl sn glycero 3 phosphoglycerol n C180 + Octadecanoyl ACP n C180ACP => Acyl carrier protein + Phosphatidylglycerol dioctadecanoyl n C180  (cytosol)
   Genes: PP_1700

132. 2 acyl acyl carrier protein glycerophospho glycerol acyltransferase n C160, EC 2.3.1.40
   2-octadecanoyl-sn-glycero-3-phosphoethanolamine + Octadecanoyl ACP n C180ACP => Acyl carrier protein + 1,2-distearoylphosphatidylethanolamine zwitterion  (cytosol)
   Genes: PP_1700

133. acyl acyl carrier protein phosphate acyltransferase C180
   hydron + Octadecanoyl ACP n C180ACP + phosphate => Acyl carrier protein + Octadecanoyl phosphate n C180  (cytosol)
   Genes: acpP [PP_1915] and plsX [PP_1912]

134. acyl phosphateglycerol 3 phosphate acyltransferase C180
   sn-glycerol 3-phosphate(2-) + Octadecanoyl phosphate n C180 => 1-stearoyl-sn-glycero-3-phosphate(2-) + hydron + phosphate  (cytosol)
   Genes: plsY [PP_0391]

135. 1 octadecanoyl sn glycerol 3 phosphate O acyltransferase n C180, EC 2.3.1.51
   1-stearoyl-sn-glycero-3-phosphate(2-) + Octadecanoyl ACP n C180ACP => Acyl carrier protein + 1 2 dioctadecanoyl sn glycerol 3 phosphate  (cytosol)
   Genes: plsC [PP_1844] or PP_0058

136. CDP diacylglycerol synthetase n C180, EC 2.7.7.41
   CTP(4-) + hydron + 1 2 dioctadecanoyl sn glycerol 3 phosphate => CDP 1 2 dioctadecanoylglycerol + diphosphate(3-)  (cytosol)
   Genes: cdsA [PP_1596]

137. Phosphatidylglycerol synthase n C180, EC 2.7.8.5
   CDP 1 2 dioctadecanoylglycerol + sn-glycerol 3-phosphate(2-) => cytidine 5'-monophosphate(2-) + hydron + Phosphatidylglycerophosphate dioctadecanoyl n C180  (cytosol)
   Genes: pgsA [PP_4097]

138. phosphatidylglycerol phosphate phosphatase n C180, EC 3.1.3.27
   H2O + Phosphatidylglycerophosphate dioctadecanoyl n C180 => Phosphatidylglycerol dioctadecanoyl n C180 + phosphate  (cytosol)
   Genes: pgpA [PP_0520]

139. 3 oxoacyl acyl carrier protein reductase n C181, EC 1.1.1.100
   3 oxo cis vacc 11 enoyl acyl carrier protein + hydron + NADPH(4-) => 3 hydroxy cis vacc 11 enoyl acyl carrier protein + NADP(3-)  (cytosol)
   Genes: fabG [PP_1914]

140. 3 hydroxyacyl acyl carrier protein dehydratase n C181, EC 4.2.1.61
   3 hydroxy cis vacc 11 enoyl acyl carrier protein => H2O + Trans 3 cis 11 vacceoyl acyl carrier protein  (cytosol)
   Genes: fabZ [PP_1602] or fabA [PP_4174]

141. enoyl acyl carrier protein reductase NADPH n C181, EC 1.3.1.10
   hydron + NADPH(4-) + Trans 3 cis 11 vacceoyl acyl carrier protein => NADP(3-) + Cis octadec 11 enoyl acyl carrier protein n C181  (cytosol)

142. 2 acyl acyl carrier protein glycerophospho glycerol acyltransferase n C160, EC 2.3.1.40
   2 Acyl sn glycero 3 phosphoglycerol n C181 + Cis octadec 11 enoyl acyl carrier protein n C181 => Acyl carrier protein + Phosphatidylglycerol dioctadec 11 enoyl n C181  (cytosol)
   Genes: PP_1700

143. cyclopropane fatty acid synthase Phosphatidylglycerol n C180, EC 2.1.1.79
   2 (S)-S-adenosyl-L-methionine + Phosphatidylglycerol dioctadec 11 enoyl n C181 => 2 S-adenosyl-L-homocysteine zwitterion + Cyclopropane phosphatidylglycerol dioctadec 11 12 cyclo anoyl n C180 cyclo + 2 hydron  (cytosol)
   Genes: cfa [PP_2734]

144. 3 oxoacyl acyl carrier protein reductase n C40, EC 1.1.1.100
   Acetoacetyl ACP + hydron + NADPH(4-) <=> 3R 3 Hydroxyacyl acyl carrier protein + NADP(3-)  (cytosol)
   Genes: fabG [PP_1914]